Generated by homology with MetaCyc database (JunGeng/Microbiota-D3): photosynthetic 3-hydroxybutanoate biosynthesis (engineered)
Organism: Fusobacterium mortiferum ATCC 9817
3 reactions and 3 genes.

- 2-phospho-D-glycerate ⇌ 3-phospho-D-glycerate in the system. 2,3-bisphosphoglycerate-independent phosphoglycerate mutase;2,3-bisphosphoglycerate-dependent phosphoglycerate mutase;cofactor-independent phosphoglycerate mutase (EC 5.4.2.12), encoded by WP_040493540.1. Rhea 15904; KEGG R01518.
- 2-phospho-D-glycerate ⇌ phosphoenolpyruvate + H2O in the system. enolase;phosphoglycerate enolase;phosphopyruvate hydratase (EC 4.2.1.11), encoded by eno. Rhea 10167; KEGG R00658.
- ADP + phosphoenolpyruvate + H+ → ATP + pyruvate in the system. pyruvate kinase (EC 2.7.1.40), encoded by pykF. Rhea 18157; KEGG R00200.